Fatty acid activation in an organism or community that the file does not name
Subsystem of SRR9222073.asm1 (Gibbons-Lab/2021_microbiome_course_data), a genome-scale metabolic model of an organism or community that the file does not name. It holds 5 reactions and 1 gene.
The model file names no subsystems; reactions are grouped by the subsystem or pathway that their identifiers have in BiGG, VMH, KEGG or MetaCyc, so a group may be only a fragment of its pathway.

1. Fatty acid  CoA ligase  hexadecanoate, EC 6.2.1.3
   ATP + Coenzyme A + Hexadecanoate (n-C16:0) -> AMP + Palmitoyl-CoA (n-C16:0CoA) + Diphosphate  (cytosol)
   Genes: k79_36_1
   Rhea 30751, 30752; KEGG R01280; MetaNetX MNXR99153

2. Fatty acid  CoA ligase  hexadecenoate
   ATP + Coenzyme A + Hexadecenoate (n-C16:1) -> AMP + Hexadecenoyl-CoA (n-C16:1CoA) + Diphosphate  (cytosol)
   Genes: k79_36_1
   MetaNetX MNXR99156

3. Fatty acid  CoA ligase  octadecanoate, EC 6.2.1.3
   ATP + Coenzyme A + Octadecanoate (n-C18:0) -> AMP + Diphosphate + Stearoyl-CoA (n-C18:0CoA)  (cytosol)
   Genes: k79_36_1
   Rhea 33615, 33616; MetaNetX MNXR99164

4. Fatty acid  CoA ligase  octadecenoate
   ATP + Coenzyme A + Octadecenoate (n-C18:1) -> AMP + Octadecenoyl-CoA (n-C18:1CoA) + Diphosphate  (cytosol)
   Genes: k79_36_1
   MetaNetX MNXR99168

5. Fatty-acid--CoA ligase (octanoate), EC 6.2.1.3
   ATP + Coenzyme A + Octanoate (n-C8:0) -> AMP + Octanoyl-CoA (n-C8:0CoA) + Diphosphate  (cytosol)
   Genes: k79_36_1
   Rhea 33631, 33632; MetaNetX MNXR99205